N-glycan biosynthesis, high-mannose type in an organism or community that the file does not name
Subsystem of kegg_model (ArnaudBelcour/kegg2bipartitegraph), a genome-scale metabolic model of an organism or community that the file does not name. It holds 5 reactions and 4 genes.

1. Glc2Man9GlcNAc2-[protein] 3-alpha-glucohydrolase (configuration-inverting) (R05980)
   H2O + (Glc)2 (GlcNAc)2 (Man)9 (Asn)1 => D-Glucose + (Glc)1 (GlcNAc)2 (Man)9 (Asn)1  (cytosol)
   Genes: K05546

2. GlcMan9GlcNAc2-[protein] 3-alpha-glucohydrolase (configuration-inverting) (R05981)
   H2O + (Glc)1 (GlcNAc)2 (Man)9 (Asn)1 => D-Glucose + (GlcNAc)2 (Man)9 (Asn)1  (cytosol)
   Genes: K05546

3. alpha 1,2-mannosyloligosaccharide alpha-D-mannohydrolase (R06722)
   H2O + (GlcNAc)2 (Man)9 (Asn)1 => D-Mannose + (GlcNAc)2 (Man)8 (Asn)1  (cytosol)
   Genes: K23741

4. R12479
   (GlcNAc)2 (Man)8 (Asn)1 + 3 H2O => (GlcNAc)2 (Man)5 (Asn)1 + 3 D-Mannose  (cytosol)
   Genes: K01230

5. R08599
   GDP-D-mannose + (GlcNAc)2 (Man)8 (Asn)1 => GDP + (GlcNAc)2 (Man)9 (Asn)1  (cytosol)
   Genes: K05528

Genes: K01230, K05528, K05546, K23741